One subsystem of EMBL GEMs Sutterella wadsworthensis 2 1 59BFAA, a genome-scale metabolic model of Sutterella wadsworthensis 2 1 59BFAA: 39 reactions and 26 genes.
The model file names no subsystems; reactions are grouped by the subsystem or pathway that their identifiers have in BiGG, VMH, KEGG or MetaCyc, so a group may be only a fragment of its pathway.

- D-Arabinose 5-phosphate + H2O + Phosphoenolpyruvate -> 3-Deoxy-D-manno-octulosonate 8-phosphate + Phosphate in the cytosol. 3-deoxy -D-manno-octulosonic -acid 8-phosphate synthase (EC 2.5.1.55), encoded by WP_005435756.1.
- H2O + 3-Deoxy-D-manno-octulosonate 8-phosphate -> 3-Deoxy-D-manno-2-octulosonate + Phosphate in the cytosol. 3-deoxy-manno-octulosonate-8-phosphatase (EC 3.1.3.45), encoded by WP_005433916.1.
- CTP + 3-Deoxy-D-manno-2-octulosonate -> CMP-3-deoxy-D-manno-octulosonate + Diphosphate in the cytosol. 3-deoxy-manno-octulosonate cytidylyltransferase (EC 2.7.7.38), encoded by WP_005435599.1.
- CMP-3-deoxy-D-manno-octulosonate + 2,3,2'3'-Tetrakis(beta-hydroxymyristoyl)-D-glucosaminyl-1,6-beta-D-glucosamine 1,4'-bisphosphate -> CMP + H+ + KDO-lipid IV(A) in the cytosol. 3-deoxy-D-manno-octulosonic acid transferase (EC 2.4.99.12), encoded by WP_005433852.1.
- CMP-3-deoxy-D-manno-octulosonate + KDO-lipid IV(A) -> CMP + H+ + KDO(2)-lipid IV(A) in the cytosol. 3-deoxy-D-manno-octulosonic acid transferase (EC 2.4.99.13), encoded by WP_005433852.1.
- Dodecanoyl-ACP (n-C12:0ACP) + KDO(2)-lipid IV(A) -> Acyl carrier protein + KDO(2)-lipid IV(A) with laurate in the cytosol. Endotoxin Synthesis (lauroyl transferase) (EC 2.3.1.241), encoded by WP_005434027.1.
- (R)-3-Hydroxytetradecanoyl-[acyl-carrier protein] + UDP-N-acetyl-D-glucosamine <-> Acyl carrier protein + UDP-3-O-(3-hydroxytetradecanoyl)-N-acetylglucosamine in the cytosol. UDP-N-acetylglucosamine acyltransferase (EC 2.3.1.129), encoded by WP_005434902.1 or (WP_005433384.1 and WP_005434902.1).
- H2O + UDP-3-O-(3-hydroxytetradecanoyl)-N-acetylglucosamine -> Acetate + UDP-3-O-(3-hydroxytetradecanoyl)-D-glucosamine in the cytosol. UDP-3-O-acetylglucosamine deacetylase (EC 3.5.1.108), encoded by WP_005436004.1.
- (R)-3-Hydroxytetradecanoyl-[acyl-carrier protein] + UDP-3-O-(3-hydroxytetradecanoyl)-D-glucosamine -> Acyl carrier protein + H+ + UDP-2,3-bis(3-hydroxytetradecanoyl)glucosamine in the cytosol. UDP-3-O-(3-hydroxymyristoyl)glucosamine acyltransferase (EC 2.3.1.191), encoded by WP_005434917.1.
- 2,3-Bis(3-hydroxytetradecanoyl)-beta-D-glucosaminyl 1-phosphate + UDP-2,3-bis(3-hydroxytetradecanoyl)glucosamine -> H+ + Lipid A Disaccharide + UDP in the cytosol. Lipid A disaccaride synthase (EC 2.4.1.182), encoded by WP_005434900.1.
- ATP + Lipid A Disaccharide -> ADP + H+ + 2,3,2'3'-Tetrakis(beta-hydroxymyristoyl)-D-glucosaminyl-1,6-beta-D-glucosamine 1,4'-bisphosphate in the cytosol. Tetraacyldisaccharide 4'kinase (EC 2.7.1.130), encoded by WP_005435609.1.
- H2O + UDP-2,3-bis(3-hydroxytetradecanoyl)glucosamine -> 2 H+ + 2,3-Bis(3-hydroxytetradecanoyl)-beta-D-glucosaminyl 1-phosphate + UMP in the cytosol. UDP-sugar hydrolase (EC 3.6.1.54), encoded by WP_005436676.1.
- KDO(2)-lipid IV(A) with laurate + Myristoyl-ACP (n-C14:0ACP) -> Acyl carrier protein + KDO(2)-lipid (A) in the cytosol. Endotoxin Synthesis (myristoyl transferase) (EC 2.3.1.243), encoded by WP_005434027.1.
- ADP-L-glycero-D-manno-heptose + KDO(2)-lipid (A) -> ADP + H+ + Heptosyl-kdo2-lipidA in the cytosol. Heptosyltransferase I (LPS core synthesis) (EC 2.4), encoded by WP_005433853.1.
- ADP-L-glycero-D-manno-heptose + Heptosyl-kdo2-lipidA -> ADP + H+ + Heptosyl-heptosyl-kdo2-lipidA in the cytosol. Heptosyltransferase II (LPS core synthesis) (EC 2), encoded by WP_005436163.1.
- Heptosyl-heptosyl-kdo2-lipidA + UDPglucose -> H+ + UDP + Glucosyl-heptosyl-heptosyl-kdo2-lipidA in the cytosol. Glucosyltransferase (LPS core synthesis) (glucosyl-(1->4Hep1)-heptosyl-(1->3)-heptosyl-(1->5)-kdo2-lipidA), encoded by WP_038007372.1.
- ADP-L-glycero-D-manno-heptose + Glucosyl-heptosyl-heptosyl-kdo2-lipidA -> ADP + H+ + Heptosyl-glucosyl-heptosyl-heptosyl-kdo2-lipidA in the cytosol. Heptosyltransferase (LPS core synthesis) (heptosyl-(1->3Hep2)-glucosyl-(1->4Hep1)-heptosyl-(1->3)-heptosyl-(1->5)-kdo2-lipidA), encoded by WP_081579471.1.
- ATP [cytosol] + H2O [cytosol] + Heptosyl-glucosyl-heptosyl-heptosyl-kdo2-lipidA [cytosol] -> ADP [cytosol] + H+ [cytosol] + Phosphate [cytosol] + Heptosyl-glucosyl-heptosyl-heptosyl-kdo2-lipidA [periplasm]. Geobacter metallireucens modelified lipid A transport via ABC system (periplasm), encoded by WP_005434925.1.
- Undecaprenyl phosphate-4-amino-4-deoxy-L-arabinose + Heptosyl-glucosyl-heptosyl-heptosyl-kdo2-lipidA -> Undecaprenyl phosphate + 4-Amino-4-deoxy-L-arabinose modified core oligosaccharide lipid A (G. metallireducens, variant 1) in the periplasm. 4-amino-4-deoxy-L-arabinotransferase (LPS lipid A modification, periplasmic face of membrane)), no gene assigned.
- ATP [cytosol] + H2O [cytosol] + 4-Amino-4-deoxy-L-arabinose modified core oligosaccharide lipid A (G. metallireducens, variant 1) [periplasm] -> ADP [cytosol] + H+ [cytosol] + Phosphate [cytosol] + 4-Amino-4-deoxy-L-arabinose modified core oligosaccharide lipid A (G. metallireducens, variant 1) [extracellular space]. G. metallireducens core lipid A transport via ABC system (periplasm to extracellular), no gene assigned.
- Undecaprenyl phosphate [periplasm] -> Undecaprenyl phosphate [cytosol]. Undecaprenyl phosphate transport (cytoplasm to periplasm), no gene assigned.
- ATP [cytosol] + H2O [cytosol] + KDO(2)-lipid (A) [cytosol] -> ADP [cytosol] + H+ [cytosol] + Phosphate [cytosol] + KDO(2)-lipid (A) [periplasm]. Lipid A transport via ABC system (periplasm), encoded by WP_005434925.1 or WP_005434927.1.
- KDO(2)-lipid (A) + Phosphatidylethanolamine (dihexadec-9enoyl, n-C16:1) -> 1,2-Diacyl-sn-glycerol (dihexadec-9-enoyl, n-C16:1) + Phosphoethanolamine KDO(2)-lipid (A) in the periplasm. Phosphoethanolamine transferase (c-C16:1), encoded by WP_005436598.1.
- Phosphoethanolamine KDO(2)-lipid (A) [periplasm] -> Phosphoethanolamine KDO(2)-lipid (A) [extracellular space]. Phosphoethanolamine lipid A transport via vector (periplasm to extracellular), no gene assigned.
- KDO(2)-lipid (A) + Phosphatidylethanolamine (dioctadec-11-enoyl, n-C18:1) -> 1,2-Diacyl-sn-glycerol (dioctadec-11-enoyl, n-C18:1) + Phosphoethanolamine KDO(2)-lipid (A) in the periplasm. Phosphoethanolamine transferase (c-C16:1), encoded by WP_005436598.1.
- Cis-hexadec-9-enoyl-[acyl-carrier protein] (n-C16:1) + KDO(2)-lipid IV(A) -> Acyl carrier protein + KDO(2)-lipid IV(A) with palmitoleoyl in the cytosol. Endotoxin Synthesis (palmitoleoyl ACP), encoded by WP_005434027.1.
- KDO(2)-lipid IV(A) with palmitoleoyl + Myristoyl-ACP (n-C14:0ACP) -> Acyl carrier protein + Cold adapted KDO(2)-lipid (A) in the cytosol. Endotoxin Synthesis (myristoyl transferase), encoded by WP_005434027.1.
- ATP [cytosol] + H2O [cytosol] + Cold adapted KDO(2)-lipid (A) [cytosol] -> ADP [cytosol] + H+ [cytosol] + Phosphate [cytosol] + Cold adapted KDO(2)-lipid (A) [periplasm]. Lipid (cold) A transport via ABC system (periplasm), encoded by WP_005434927.1.
- Cold adapted KDO(2)-lipid (A) [periplasm] -> Cold adapted KDO(2)-lipid (A) [extracellular space]. Cold lipid A transport via vector (periplasm to extracellular), no gene assigned.
- Core oligosaccharide lipid A + H+ + Hexadecanoate (n-C16:0) -> H2O + Hepta-acylated core oligosaccharide lipid A (E. coli) in the extracellular space. Core oligosaccharide lipid A:hexadecanoate transferase (n-C16:0) (extracellular membrane), encoded by WP_005435971.1.
- H+ + Hexadecanoate (n-C16:0) + KDO(2)-lipid (A) -> H2O + Hepta-acylated KDO(2)-lipid (A) in the extracellular space. Lipid A:hexadecanoate transferase (n-C16:0) (extracellular membrane), encoded by WP_005435971.1.
- Sedoheptulose 7-phosphate -> D-Glycero-D-manno-heptose 7-phosphate in the cytosol. Sedoheptulose 7-phosphate isomerase (EC 5.3.1.28), encoded by WP_005437322.1.
- ATP + D-Glycero-D-manno-heptose 7-phosphate -> ADP + D-Glycero-D-manno-heptose 1,7-bisphosphate + H+ in the cytosol. D-glycero-D-manno-heptose 7-phosphate kinase, encoded by WP_005433858.1 or WP_005433863.1 or WP_005436367.1.
- D-Glycero-D-manno-heptose 1,7-bisphosphate + H2O -> D-Glycero-D-manno-heptose 1-phosphate + Phosphate in the cytosol. D-glycero-D-manno-heptose 1,7-bisphosphate phosphatase, encoded by WP_051008988.1.
- ATP + D-Glycero-D-manno-heptose 1-phosphate + H+ -> ADP-D-glycero-D-manno-heptose + Diphosphate in the cytosol. D-glycero-D-manno-hepose 1-phosphate adenyltransferase (EC 2.7.7.70), encoded by WP_005433858.1 or WP_005433863.1 or WP_005436367.1.
- ADP-D-glycero-D-manno-heptose -> ADP-L-glycero-D-manno-heptose in the cytosol. ADP-D-glycero-D-manno-heptose epimerase (EC 5.1.3.20), encoded by WP_005433860.1.
- NAD+ + UDP-D-glucuronate -> CO2 + NADH + UDP-4-keto-pyranose in the cytosol. UDP-glucuronate C-4'' decarboxylase (EC 1.1.1.305), no gene assigned.
- L-Glutamate + UDP-4-keto-pyranose <-> 2-Oxoglutarate + Uridine 5''-diphospho-{beta}-4-deoxy-4-amino-L-arabinose in the cytosol. UDP-4''-ketopentose:UDP-4-amino-4-deoxy-L-arabinose aminotransferase (EC 2.6.1.87), no gene assigned.
- Undecaprenyl phosphate-4-amino-4-deoxy-L-arabinose [cytosol] -> Undecaprenyl phosphate-4-amino-4-deoxy-L-arabinose [periplasm]. Transport (cytoplasm to periplasm), no gene assigned.

Genes: WP_005433860.1, WP_005434027.1, WP_038007372.1, WP_005434925.1, WP_005433858.1, WP_005433863.1, WP_005436367.1, WP_051008988.1, WP_005433853.1, WP_005436163.1, WP_081579471.1, WP_005435599.1, WP_005433916.1, WP_005435756.1, WP_005434927.1, WP_005435971.1, WP_005434900.1, WP_005433852.1, WP_005436598.1, WP_005437322.1, WP_005435609.1, WP_005434917.1, WP_005434902.1, WP_005433384.1, WP_005436004.1, WP_005436676.1

Subsystem: Lipopolysaccharide Biosynthesis / Recycling